Transport [erm, n] in Saccharomyces cerevisiae S288C
Subsystem of tarmodssss (hongzhonglu/AlphaGEM), a genome-scale metabolic model of Saccharomyces cerevisiae S288C. It holds 8 reactions.

- 1-phosphatidyl-1D-myo-inositol (1-16:0, 2-16:1) [erm] <=> 1-phosphatidyl-1D-myo-inositol (1-16:0, 2-16:1) [nucleus]. 1-phosphatidyl-1D-myo-inositol (1-16:0, 2-16:1) transport, ER membrane-nucleus, no gene assigned.
- 1-phosphatidyl-1D-myo-inositol (1-16:1, 2-16:1) [erm] <=> 1-phosphatidyl-1D-myo-inositol (1-16:1, 2-16:1) [nucleus]. 1-phosphatidyl-1D-myo-inositol (1-16:1, 2-16:1) transport, ER membrane-nucleus, no gene assigned.
- 1-phosphatidyl-1D-myo-inositol (1-18:0, 2-16:1) [erm] <=> 1-phosphatidyl-1D-myo-inositol (1-18:0, 2-16:1) [nucleus]. 1-phosphatidyl-1D-myo-inositol (1-18:0, 2-16:1) transport, ER membrane-nucleus, no gene assigned.
- 1-phosphatidyl-1D-myo-inositol (1-18:1, 2-16:1) [erm] <=> 1-phosphatidyl-1D-myo-inositol (1-18:1, 2-16:1) [nucleus]. 1-phosphatidyl-1D-myo-inositol (1-18:1, 2-16:1) transport, ER membrane-nucleus, no gene assigned.
- 1-phosphatidyl-1D-myo-inositol (1-16:0, 2-18:1) [erm] <=> 1-phosphatidyl-1D-myo-inositol (1-16:0, 2-18:1) [nucleus]. 1-phosphatidyl-1D-myo-inositol (1-16:0, 2-18:1) transport, ER membrane-nucleus, no gene assigned.
- 1-phosphatidyl-1D-myo-inositol (1-16:1, 2-18:1) [erm] <=> 1-phosphatidyl-1D-myo-inositol (1-16:1, 2-18:1) [nucleus]. 1-phosphatidyl-1D-myo-inositol (1-16:1, 2-18:1) transport, ER membrane-nucleus, no gene assigned.
- 1-phosphatidyl-1D-myo-inositol (1-18:0, 2-18:1) [erm] <=> 1-phosphatidyl-1D-myo-inositol (1-18:0, 2-18:1) [nucleus]. 1-phosphatidyl-1D-myo-inositol (1-18:0, 2-18:1) transport, ER membrane-nucleus, no gene assigned.
- 1-phosphatidyl-1D-myo-inositol (1-18:1, 2-18:1) [erm] <=> 1-phosphatidyl-1D-myo-inositol (1-18:1, 2-18:1) [nucleus]. 1-phosphatidyl-1D-myo-inositol (1-18:1, 2-18:1) transport, ER membrane-nucleus, no gene assigned.